Reactions with no subsystem in Lactiplantibacillus plantarum (part 2 of 2)
Subsystem of Lactobacillus plantarum strain Nizo3894 (Tjmoutinho/Lactobacillus), a genome-scale metabolic model of Lactiplantibacillus plantarum. It holds 288 reactions and 246 genes.

- NADH + H+ + 12-methyl-trans-tetra-dec-2-enoyl-ACP → NAD + 12-methyl-tetra-decanoyl-ACP in the cytosol. 12-methyl-trans-tetra-dec-2-enoyl-ACP:NAD+ oxidoreductase (A-specific) (EC 1.3.1.0), encoded by 1590_._223_._peg_._1330.
- Malonyl-acyl-carrierprotein- + 12-methyl-tetra-decanoyl-ACP → CO2 + ACP + 14-methyl-3-oxo-hexa-decanoyl-ACP in the cytosol. 12-methyl-tetra-decanoyl-ACP:malonyl-[acyl-carrier-protein] C-acyltransferase (decarboxylating) (EC 2.3.1.0), encoded by (1590_._223_._peg_._1340 or 1590_._223_._peg_._557) and 1590_._223_._peg_._1336.
- NADPH + H+ + 14-methyl-3-oxo-hexa-decanoyl-ACP → NADP + 14-methyl-3-hydroxy-hexa-decanoyl-ACP in the cytosol. 14-methyl-3-oxo-hexa-decanoyl-ACP:NADP+ oxidoreductase (EC 1.1.1.0), no gene assigned.
- 14-methyl-3-hydroxy-hexa-decanoyl-ACP → H2O + 14-methyl-trans-hexa-dec-2-enoyl-ACP in the cytosol. 14-methyl-3-hydroxy-hexa-decanoyl-ACP hydro-lyase (EC 4.2.1.0), no gene assigned.
- NADH + H+ + 14-methyl-trans-hexa-dec-2-enoyl-ACP → NAD + 14-methyl-hexa-decanoyl-ACP in the cytosol. 14-methyl-trans-hexa-dec-2-enoyl-ACP:NAD+ oxidoreductase (A-specific) (EC 1.3.1.0), encoded by 1590_._223_._peg_._1330.
- → DNA replication in the cytosol. DNA replication, encoded by 1590_._223_._peg_._1139 and 1590_._223_._peg_._1146 and 1590_._223_._peg_._1147 and 1590_._223_._peg_._1156 and 1590_._223_._peg_._1183 and 1590_._223_._peg_._1190 and 1590_._223_._peg_._1191 and 1590_._223_._peg_._1374 and 1590_._223_._peg_._1390 and 1590_._223_._peg_._1480 and 1590_._223_._peg_._2891 and 1590_._223_._peg_._597 and 1590_._223_._peg_._608 and 1590_._223_._peg_._61 and 1590_._223_._peg_._62 and 1590_._223_._peg_._65 and 1590_._223_._peg_._66 and 1590_._223_._peg_._68 and 1590_._223_._peg_._802.
- ATP + Guanidinoethyl methyl phosphate ⇌ ADP + H+ + N'-Phosphoguanidinoethyl methyl phosphate in the cytosol. ATP:guanidinoethyyl-methyl-phosphate phosphotransferase (EC 2.7.3.7), encoded by 1590_._223_._peg_._2129.
- ATP + H+ + ribose-5-phosphate ⇌ ADP + Ribose 1,5-bisphosphate in the cytosol. ATP:D-ribose-5-phosphate 1-phosphotransferase (EC 2.7.1.18), encoded by 1590_._223_._peg_._1668.
- 24 UDP-glucose + Isopentadecanoyllipoteichoic acid (n=24), linked, unsubstituted ⇌ 24 UDP + Isopentadecanoyllipoteichoic acid (n=24), linked, glucose substituted in the cytosol. isopentadecanoyl-lipoteichoic acid synthesis (n=24), linked, glucose substituted (EC 2.4.1.52), encoded by 1590_._223_._peg_._3141 or 1590_._223_._peg_._3142 or 1590_._223_._peg_._3143 or 1590_._223_._peg_._924.
- CTP + 1,2-diisohexadecanoyl-sn-glycerol 3-phosphate ⇌ PPi + H+ + CDP-1,2-diisohexadecanoylglycerol in the cytosol. isohexadecanoyl-phosphatidate cytidylyltransferase (EC 2.7.7.41), encoded by 1590_._223_._peg_._1020.
- CMP-N-acetylneuraminate + GT1a ⇌ CMP + H+ + GQ1 in the cytosol. rxn03463 (EC 2.4.99.8), encoded by 1590_._223_._peg_._1402.
- Neu5Ac + GT1b ⇌ H2O + GQ1 in the cytosol. Acylneuraminyl hydrolase (EC 3.2.1.18), encoded by 1590_._223_._peg_._7.
- H2O + LACT ⇌ D-Glucose + Galactose in the cytosol. Lactose galactohydrolase (EC 3.2.1.108, 3.2.1.23), encoded by 1590_._223_._peg_._2736 or 1590_._223_._peg_._2749 or 1590_._223_._peg_._2735 or 1590_._223_._peg_._2749.
- H2O + Maltopentaose ⇌ D-Glucose + Maltotetraose in the cytosol. Maltodextrin glucosidase (maltopentaose), encoded by 1590_._223_._peg_._206 or 1590_._223_._peg_._220 or 1590_._223_._peg_._223.
- H2O + Maltohexaose ⇌ D-Glucose + Maltopentaose in the cytosol. Maltodextrin glucosidase (maltohexaose), encoded by 1590_._223_._peg_._206 or 1590_._223_._peg_._220 or 1590_._223_._peg_._223.
- H2O + Maltotetraose ⇌ D-Glucose + Amylotriose in the cytosol. Maltodextrin glucosidase (maltotetraose), encoded by 1590_._223_._peg_._206 or 1590_._223_._peg_._220 or 1590_._223_._peg_._223.
- D-Glucose ⇌ D-Fructose in the cytosol. D-glucose aldose-ketose-isomerase (EC 5.3.1.5), encoded by 1590_._223_._peg_._1767.
- ATP + D-Fructose ⇌ ADP + H+ + D-fructose-6-phosphate in the cytosol. ATP:D-fructose 6-phosphotransferase (EC 2.7.1.1, 2.7.1.4), encoded by 1590_._223_._peg_._14 or 1590_._223_._peg_._216 or 1590_._223_._peg_._3071.
- ITP + D-fructose-6-phosphate ⇌ H+ + IDP + D-fructose-1,6-bisphosphate in the cytosol. ITP:D-fructose-6-phosphate 1-phosphotransferase (EC 2.7.1.11), encoded by 1590_._223_._peg_._2274 or 1590_._223_._peg_._3159.
- UTP + D-fructose-6-phosphate ⇌ UDP + H+ + D-fructose-1,6-bisphosphate in the cytosol. UTP:D-fructose-6-phosphate 1-phosphotransferase (EC 2.7.1.11), encoded by 1590_._223_._peg_._2274 or 1590_._223_._peg_._3159.
- ADP + D-fructose-6-phosphate ⇌ AMP + 2 H+ + D-fructose-1,6-bisphosphate in the cytosol. ADP:D-fructose-6-phosphate 1-phosphotransferase (EC 2.7.1.146), encoded by 1590_._223_._peg_._36 or 1590_._223_._peg_._768.
- CTP + D-fructose-6-phosphate ⇌ H+ + CDP + D-fructose-1,6-bisphosphate in the cytosol. CTP:D-fructose-6-phosphate 1-phosphotransferase (EC 2.7.1.11), encoded by 1590_._223_._peg_._2274 or 1590_._223_._peg_._3159.
- NAD + D-mannitol-1-phosphate ⇌ NADH + H+ + D-fructose-6-phosphate in the cytosol. D-Mannitol-1-phosphate:NAD+ 5-oxidoreductase (EC 1.1.1.17), encoded by 1590_._223_._peg_._260 or 1590_._223_._peg_._260.
- D-mannose-6-phosphate ⇌ D-fructose-6-phosphate in the cytosol. D-mannose-6-phosphate aldose-ketose-isomerase (EC 5.3.1.8), encoded by 1590_._223_._peg_._1671.
- D-glucose-6-phosphate ⇌ D-fructose-6-phosphate in the cytosol. D-glucose-6-phosphate aldose-ketose-isomerase (EC 5.3.1.9), encoded by 1590_._223_._peg_._1767.
- H2O + Maltoheptaose ⇌ D-Glucose + Maltohexaose in the cytosol. Maltodextrin glucosidase (maltoheptaose), encoded by 1590_._223_._peg_._206 or 1590_._223_._peg_._220 or 1590_._223_._peg_._223.
- H2O + alpha-Methyl-D-glucoside ⇌ D-Glucose + Methanol in the cytosol. beta-glucosidase (methyl-alpha-D-glucoside) (EC 3.2.1.21), encoded by 1590_._223_._peg_._7.
- H2O + beta-Methylglucoside ⇌ D-Glucose + Methanol in the cytosol. beta-glucosidase (EC 3.2.1.21), encoded by 1590_._223_._peg_._7.
- H2O + GA1 ⇌ Galactose + GA2 in the cytosol. Gal-beta1->3GalNAc-beta1->4Gal-beta1->4Glc-beta1->1'Cer galactohydrolase (EC 3.2.1.23), encoded by 1590_._223_._peg_._2749.
- H2O + GM2 ⇌ Neu5Ac + GA2 in the cytosol. rxn06752 (EC 3.2.1.18), encoded by 1590_._223_._peg_._7.
- Neu5Ac + LacCer ⇌ H2O + GM3 in the cytosol. rxn06394 (EC 3.2.1.18), encoded by 1590_._223_._peg_._7.
- H2O + GT1b ⇌ Neu5Ac + GD1b in the cytosol. rxn03467 (EC 3.2.1.18), encoded by 1590_._223_._peg_._7.
- Neu5Ac + GM1 ⇌ H2O + GD1a in the cytosol. rxn06760 (EC 3.2.1.18), encoded by 1590_._223_._peg_._7.
- CMP-N-acetylneuraminate + GD1a ⇌ CMP + H+ + GT1b in the cytosol. rxn03185 (EC 2.4.99.8), encoded by 1590_._223_._peg_._1402.
- CMP-N-acetylneuraminate + GM1 ⇌ CMP + H+ + GD1b in the cytosol. rxn06759 (EC 2.4.99.8), encoded by 1590_._223_._peg_._1402.
- ATP + Nucleoside phosphate ⇌ ADP + NDP in the cytosol. ATP:nucleoside-phosphate phosphotransferase (EC 2.7.4.4), encoded by 1590_._223_._peg_._1393.
- 24 ATP + 24 D-Alanine + Myristoyllipoteichoic acid (n=24), linked, unsubstituted → 24 PPi + 24 AMP + 50 H+ + Myristoyllipoteichoic acid (n=24), linked, D-alanine substituted in the cytosol. myristoyl-lipoteichoic acid synthesis (n=24), unlinked, D-alanine substituted, encoded by 1590_._223_._peg_._1050.
- L-Serine + Homocysteine ⇌ H2O + Cystathionine in the cytosol. L-Serine hydro-lyase (adding homocysteine) (EC 4.2.1.22), encoded by 1590_._223_._peg_._279 or 1590_._223_._peg_._279.
- CTP + 1,2-ditetradec-7-enoyl-sn-glycerol 3-phosphate ⇌ PPi + H+ + CDP-1,2-ditetradec-7-enoylglycerol in the cytosol. CDP-diacylglycerol synthetase (n-C14:1) (EC 2.7.7.41), encoded by 1590_._223_._peg_._1020.
- NADH + H+ + Menaquinone 8 → NAD + Menaquinol 8 in the cytosol. NADH dehydrogenase (menaquinone-8 & 0 protons) (EC 1.6.5.3), encoded by 1590_._223_._peg_._328.
- NADH + H+ + 2-Demethylmenaquinone 8 ⇌ NAD + 2-Demethylmenaquinol 8 in the cytosol. quinone reductase (EC 1.6.5.2, 1.6.5.3), encoded by 1590_._223_._peg_._328.
- NAD + (R)-Mandelate ⇌ NADH + H+ + Benzoylformate in the cytosol. rxn02687 (EC 1.1.1.379, 1.2.1.-), encoded by 1590_._223_._peg_._1823.
- ATP + Volemulose ⇌ ADP + Sedoheptulose 1-phosphate in the cytosol. ATP:sedoheptulose 1-phosphotransferase (EC 2.7.1.3), encoded by 1590_._223_._peg_._2187.
- NADH + 2 H+ + Riboflavin ⇌ NAD + Reduced riboflavin in the cytosol. reduced-riboflavin:NAD+ oxidoreductase (EC 1.5.1.30, 1.5.1.41), encoded by 1590_._223_._peg_._1405.
- H+ + ALCTT → CO2 + ACTN in the cytosol. 2-Acetolactate carboxy-lyase (EC 4.1.1.5), encoded by 1590_._223_._peg_._1040.
- NAD + TTP ⇌ NADP + H+ + dTDP in the cytosol. NAD kinase (dTTP) (EC 2.7.1.23), encoded by 1590_._223_._peg_._635.
- H2O + gly-pro-L → Glycine + L-Proline in the cytosol. methionyl aminopeptidase, encoded by 1590_._223_._peg_._280 or 1590_._223_._peg_._1409.
- CTP + 1,2-diisotetradecanoyl-sn-glycerol 3-phosphate ⇌ PPi + H+ + CDP-1,2-diisotetradecanoylglycerol in the cytosol. isotetradecanoyl-phosphatidate cytidylyltransferase (EC 2.7.7.41), encoded by 1590_._223_._peg_._1020.
- L-Lactate + Ubiquinone-8 → Pyruvate + Ubiquinol-8 in the cytosol. lactate oxidation (EC 1.1.2.3), encoded by 1590_._223_._peg_._1641 or 1590_._223_._peg_._2345 or 1590_._223_._peg_._2980 or 1590_._223_._peg_._369 or 1590_._223_._peg_._515 or 1590_._223_._peg_._844.
- TPP + ALCTT ⇌ Pyruvate + 2-Hydroxyethyl-ThPP in the cytosol. 2-Acetolactate pyruvate-lyase (carboxylating) (EC 2.2.1.6), encoded by 1590_._223_._peg_._2269.
- H2O + H+ + Biuret ⇌ CO2 + NH3 + Urea in the cytosol. Biuret amidohydrolase (EC 3.5.1.84), encoded by 1590_._223_._peg_._2544 or 1590_._223_._peg_._693.
- D-Ribose ⇌ D-Ribulose in the cytosol. D-ribose aldose-ketose-isomerase (EC 5.3.1.20), encoded by 1590_._223_._peg_._1354.
- 24 ATP + 24 D-Alanine + Isopentadecanoyllipoteichoic acid (n=24), linked, unsubstituted → 24 PPi + 24 AMP + 48 H+ + Isopentadecanoyllipoteichoic acid (n=24), linked, D-alanine substituted in the cytosol. isopentadecanoyl-lipoteichoic acid synthesis (n=24), unlinked, D-alanine substituted, encoded by 1590_._223_._peg_._1050.
- NADH + H+ + 14-methyl-trans-pentadec-2-enoyl-ACP → NAD + 14-methyl-pentadecanoyl-ACP in the cytosol. 14-methyl-trans-pentadec-2-enoyl-ACP:NAD+ oxidoreductase (A-specific) (EC 1.3.1.0), encoded by 1590_._223_._peg_._1330.
- ATP + NH3 + Undecaprenyl-diphospho-N-acetylmuramoyl-(N-acetylglucosamine)-L-alanyl-D-glutamyl-L-lysyl-D-alanyl-D-alanine → ADP + Phosphate + H+ + Undecaprenyl-diphospho-N-acetylmuramoyl-(N-acetylglucosamine)-L-alanyl-D-glutaminyl-L-lysyl-D-alanyl-D-alanine in the cytosol. Undecaprenyl-diphospho-N-acetylmuramoyl-(N-acetylglucosamine)- (EC 6.3.1.2), encoded by 1590_._223_._peg_._1421.
- NADH + H+ + 10-methyl-trans-undec-2-enoyl-ACP → NAD + 10-methyl-undecanoyl-ACP in the cytosol. 10-methyl-trans-undec-2-enoyl-ACP:NAD+ oxidoreductase (A-specific) (EC 1.3.1.0), encoded by 1590_._223_._peg_._1330.
- Malonyl-acyl-carrierprotein- + 10-methyl-undecanoyl-ACP → CO2 + ACP + 12-methyl-3-oxo-tridecanoyl-ACP in the cytosol. 10-methyl-undecanoyl-ACP:malonyl-[acyl-carrier-protein] C-acyltransferase (decarboxylating) (EC 2.3.1.0), encoded by (1590_._223_._peg_._1340 or 1590_._223_._peg_._557) and 1590_._223_._peg_._1336.
- NADH + H+ + 6-methyl-trans-hept-2-enoyl-ACP → NAD + 6-methyl-heptanoyl-ACP in the cytosol. 6-methyl-trans-hept-2-enoyl-ACP:NAD+ oxidoreductase (A-specific) (EC 1.3.1.0), encoded by 1590_._223_._peg_._1330.
- Malonyl-acyl-carrierprotein- + 6-methyl-heptanoyl-ACP → CO2 + ACP + 8-methyl-3-oxo-nonanoyl-ACP in the cytosol. 6-methyl-heptanoyl-ACP:malonyl-[acyl-carrier-protein] C-acyltransferase (decarboxylating) (EC 2.3.1.0), encoded by (1590_._223_._peg_._1340 or 1590_._223_._peg_._557) and 1590_._223_._peg_._1336.
- H+ + dATP + GMP ⇌ GDP + dADP in the cytosol. guanylate kinase (GMP:dATP), encoded by 1590_._223_._peg_._1393.
- NAD + 5beta-Cholestane-3alpha,7alpha,26-triol ⇌ NADH + H+ + 3alpha,7alpha-Dihydroxy-5beta-cholestan-26-al in the cytosol. rxn03282 (EC 1.1.1.1), encoded by 1590_._223_._peg_._1345 or 1590_._223_._peg_._2446 or 1590_._223_._peg_._2607 or 1590_._223_._peg_._345 or 1590_._223_._peg_._38.
- H2O + Brachiose → 2 D-Glucose in the cytosol. Isomaltose 6-alpha-D-glucanohydrolase (EC 3.2.1.10), encoded by 1590_._223_._peg_._206 or 1590_._223_._peg_._220 or 1590_._223_._peg_._223.
- → RNA transcription in the cytosol. RNA transcription, encoded by 1590_._223_._peg_._1027 and 1590_._223_._peg_._1084 and 1590_._223_._peg_._1375 and 1590_._223_._peg_._2280 and 1590_._223_._peg_._2281 and 1590_._223_._peg_._2313 and 1590_._223_._peg_._60 and 1590_._223_._peg_._91 and 1590_._223_._peg_._92.
- 2 PPi + 2 H+ + Dehydrosqualene → 2 Farnesyldiphosphate in the cytosol. farnesyl-diphosphate:farnesyl-diphosphate farnesyltransferase (4,4'-diapophytoene forming) (EC 2.5.1.96), encoded by 1590_._223_._peg_._3099.
- H2O + N-Methylhexanamide ⇌ Methanamine + Hexanoate in the cytosol. N-Methylhexanamide amidohydrolase (EC 3.5.1.39), encoded by 1590_._223_._peg_._1594.
- CTP + 1,2-didodecanoyl-sn-glycerol 3-phosphate ⇌ PPi + H+ + CDP-1,2-didodecanoylglycerol in the cytosol. CDP-diacylglycerol synthetase (n-C12:0) (EC 2.7.7.41), encoded by 1590_._223_._peg_._1020.
- alpha-D-Hexose 1-phosphate ⇌ alpha-D-Hexose 6-phosphate in the cytosol. alpha-D-Hexose 1-phosphate 1,6-phosphomutase (EC 5.4.2.2), encoded by 1590_._223_._peg_._114 or 1590_._223_._peg_._86.
- H2O + NAD + Aminoacetaldehyde → NADH + Glycine + 2 H+ in the cytosol. aldehyde dehydrogenase (aminoacetaldehyde, NAD), encoded by 1590_._223_._peg_._99.
- Acetyl-CoA + Maltose → CoA + Acetyl-maltose in the cytosol. Acetyl-CoA:maltose O-acetyltransferase (EC 2.3.1.79), encoded by 1590_._223_._peg_._2685.
- 24 ATP + 24 D-Alanine + Isotetradecanoyllipoteichoic acid (n=24), linked, unsubstituted → 24 PPi + 24 AMP + 48 H+ + Isotetradecanoyllipoteichoic acid (n=24), linked, D-alanine substituted in the cytosol. isotetradecanoyl-lipoteichoic acid synthesis (n=24), unlinked, D-alanine substituted, encoded by 1590_._223_._peg_._1050.
- H2O + Ala-Leu → L-Alanine + L-Leucine in the cytosol. aminopeptidase (EC 3.4.13.18), encoded by 1590_._223_._peg_._280 or 1590_._223_._peg_._1409.
- NAD + Secondary alcohol ⇌ NADH + H+ + Ketone in the cytosol. Secondary_alcohol:NAD+ oxidoreductase (EC 1.1.1.1), encoded by 1590_._223_._peg_._1345 or 1590_._223_._peg_._2446 or 1590_._223_._peg_._2607 or 1590_._223_._peg_._345 or 1590_._223_._peg_._38.
- 24 UDP-glucose + Myristoyllipoteichoic acid (n=24), linked, unsubstituted ⇌ 24 UDP + Myristoyllipoteichoic acid (n=24), linked, glucose substituted in the cytosol. myristoyl-lipoteichoic acid synthesis (n=24), linked, glucose substituted (EC 2.4.1.52), encoded by 1590_._223_._peg_._3141 or 1590_._223_._peg_._3142 or 1590_._223_._peg_._3143 or 1590_._223_._peg_._924.
- → Protein biosynthesis in the cytosol. Protein biosynthesis, encoded by (1590_._223_._peg_._1277 or 1590_._223_._peg_._2227) and (1590_._223_._peg_._1433 or 1590_._223_._peg_._580) and (1590_._223_._peg_._2275 or 1590_._223_._peg_._483) and 1590_._223_._peg_._1015 and 1590_._223_._peg_._1066 and 1590_._223_._peg_._1067 and 1590_._223_._peg_._1074 and 1590_._223_._peg_._1081 and 1590_._223_._peg_._1082 and 1590_._223_._peg_._1366 and 1590_._223_._peg_._1370 and 1590_._223_._peg_._1381 and 1590_._223_._peg_._1389 and 1590_._223_._peg_._1410 and 1590_._223_._peg_._1412 and 1590_._223_._peg_._1442 and 1590_._223_._peg_._1443 and 1590_._223_._peg_._1476 and 1590_._223_._peg_._1477 and 1590_._223_._peg_._1479 and 1590_._223_._peg_._1612 and 1590_._223_._peg_._1620 and 1590_._223_._peg_._2283 and 1590_._223_._peg_._2284 and 1590_._223_._peg_._2288 and 1590_._223_._peg_._2289 and 1590_._223_._peg_._2290 and 1590_._223_._peg_._2291 and 1590_._223_._peg_._2292 and 1590_._223_._peg_._2293 and 1590_._223_._peg_._2294 and 1590_._223_._peg_._2295 and 1590_._223_._peg_._2296 and 1590_._223_._peg_._2297 and 1590_._223_._peg_._2298 and 1590_._223_._peg_._2299 and 1590_._223_._peg_._2300 and 1590_._223_._peg_._2301 and 1590_._223_._peg_._2302 and 1590_._223_._peg_._2303 and 1590_._223_._peg_._2304 and 1590_._223_._peg_._2305 and 1590_._223_._peg_._2306 and 1590_._223_._peg_._2307 and 1590_._223_._peg_._2311 and 1590_._223_._peg_._2312 and 1590_._223_._peg_._2314 and 1590_._223_._peg_._2326 and 1590_._223_._peg_._2327 and 1590_._223_._peg_._2894 and 1590_._223_._peg_._2895 and 1590_._223_._peg_._2896 and 1590_._223_._peg_._3147 and 1590_._223_._peg_._3201 and 1590_._223_._peg_._438 and 1590_._223_._peg_._457 and 1590_._223_._peg_._491 and 1590_._223_._peg_._522 and 1590_._223_._peg_._527 and 1590_._223_._peg_._574 and 1590_._223_._peg_._575 and 1590_._223_._peg_._585 and 1590_._223_._peg_._586 and 1590_._223_._peg_._641 and 1590_._223_._peg_._665 and 1590_._223_._peg_._67 and 1590_._223_._peg_._69 and 1590_._223_._peg_._71 and 1590_._223_._peg_._715 and 1590_._223_._peg_._803 and 1590_._223_._peg_._804 and 1590_._223_._peg_._954.
- H2O + NAD + Glyoxalate ⇌ NADH + 2 H+ + Oxalate in the cytosol. aldehyde dehydrogenase (glyoxylate, NAD), encoded by 1590_._223_._peg_._99.
- CTP + 1,2-dihexadec-9-enoyl-sn-glycerol 3-phosphate ⇌ PPi + H+ + CDP-1,2-dihexadec-9-enoylglycerol in the cytosol. CDP-diacylglycerol synthetase (n-C16:1) (EC 2.7.7.41), encoded by 1590_._223_._peg_._1020.
- CTP + 1,2-dianteisopentadecanoyl-sn-glycerol 3-phosphate ⇌ PPi + H+ + CDP-1,2-dianteisopentadecanoylglycerol in the cytosol. anteisopentadecanoyl-phosphatidate cytidylyltransferase (EC 2.7.7.41), encoded by 1590_._223_._peg_._1020.
- 24 ATP + 24 D-Alanine + Palmitoyllipoteichoic acid (n=24), linked, unsubstituted → 24 PPi + 24 AMP + 48 H+ + Palmitoyllipoteichoic acid (n=24), linked, D-alanine substituted in the cytosol. palmitoyl-lipoteichoic acid synthesis (n=24), unlinked, D-alanine substituted, encoded by 1590_._223_._peg_._1050.
- 24 ATP + 24 D-Alanine + Isohexadecanoyllipoteichoic acid (n=24), linked, unsubstituted → 24 PPi + 24 AMP + 48 H+ + Isohexadecanoyllipoteichoic acid (n=24), linked, D-alanine substituted in the cytosol. isohexadecanoyl-lipoteichoic acid synthesis (n=24), unlinked, D-alanine substituted, encoded by 1590_._223_._peg_._1050.
- 5 H2O + Dextrin → 6 D-Glucose in the cytosol. Maltodextrin glucosidase (dextrin), encoded by 1590_._223_._peg_._206 or 1590_._223_._peg_._220 or 1590_._223_._peg_._223.
- 24 UDP-glucose + Anteisopentadecanoyllipoteichoic acid (n=24), linked, unsubstituted ⇌ 24 UDP + Anteisopentadecanoyllipoteichoic acid (n=24), linked, glucose substituted in the cytosol. anteisopentadecanoyl-lipoteichoic acid synthesis (n=24), linked, glucose substituted (EC 2.4.1.52), encoded by 1590_._223_._peg_._3141 or 1590_._223_._peg_._3142 or 1590_._223_._peg_._3143 or 1590_._223_._peg_._924.
- UDP-glucosamine ⇌ UDP-galactosamine in the cytosol. UDPglucosamine 4-epimerase (EC 5.1.3.16), encoded by 1590_._223_._peg_._2738 or 1590_._223_._peg_._2944 or 1590_._223_._peg_._612 or 1590_._223_._peg_._822.
- H2O + Arbutin-6P ⇌ D-glucose-6-phosphate + Quinol in the cytosol. Arbutin 6-phosphate glucohydrolase (EC 3.2.1.86), encoded by 1590_._223_._peg_._1988 or 1590_._223_._peg_._1989 or 1590_._223_._peg_._2374 or 1590_._223_._peg_._2481 or 1590_._223_._peg_._2710 or 1590_._223_._peg_._2711 or 1590_._223_._peg_._2714 or 1590_._223_._peg_._3211 or 1590_._223_._peg_._444.
- Phosphate + Trehalose 6-phosphate ⇌ D-glucose-6-phosphate + beta-D-Glucose 1-phosphate in the cytosol. trehalose 6-phosphate:phosphate b-D-glucosyltransferase (EC 2.4.1.216), encoded by 1590_._223_._peg_._87.
- H2O + Salicin-6P → D-glucose-6-phosphate + Saligenin in the cytosol. 6-phospho-beta-glucosidase, encoded by 1590_._223_._peg_._1988 or 1590_._223_._peg_._1989 or 1590_._223_._peg_._2374 or 1590_._223_._peg_._2481 or 1590_._223_._peg_._2710 or 1590_._223_._peg_._2711 or 1590_._223_._peg_._2714 or 1590_._223_._peg_._3211 or 1590_._223_._peg_._444.
- Citrate ⇌ Acetate + Oxaloacetate in the cytosol. citrate oxaloacetate-lyase (forming acetate from the pro-S carboxymethyl group of citrate) (EC 4.1.3.6), encoded by 1590_._223_._peg_._2351 or 1590_._223_._peg_._2352 or 1590_._223_._peg_._2350.
- ATP + Phycite ⇌ ADP + D-Erythritol 4-phosphate in the cytosol. ATP:erythritol 4-phosphotransferase (EC 2.7.1.27), encoded by 1590_._223_._peg_._2122 or 1590_._223_._peg_._386.
- hexadecanoyl-acp + Malonyl-acyl-carrierprotein- → CO2 + ACP + 3-Oxooctodecanoyl-ACP in the cytosol. 3-Oxooctodecanoyl-ACP:malonyl-[acyl-carrier-protein] C-acyltransferase (decarboxylating) (EC 2.3.1.0), encoded by (1590_._223_._peg_._1340 or 1590_._223_._peg_._557) and 1590_._223_._peg_._1336.
- H2O + 5-Hydroxyisourate → CO2 + H+ + (R)-Allantoin in the cytosol. rxn04132, no gene assigned.
- L-Lactate + Menaquinone 8 → Pyruvate + Menaquinol 8 in the cytosol. L-Lactate dehydrogenase (menaquinone) (EC 1.1.2.3), encoded by 1590_._223_._peg_._1641 or 1590_._223_._peg_._2345 or 1590_._223_._peg_._2980 or 1590_._223_._peg_._369 or 1590_._223_._peg_._515 or 1590_._223_._peg_._844.
- 24 ATP + 24 D-Alanine + Anteisopentadecanoyllipoteichoic acid (n=24), linked, unsubstituted → 24 PPi + 24 AMP + 47 H+ + Anteisopentadecanoyllipoteichoic acid (n=24), linked, D-alanine substituted in the cytosol. anteisopentadecanoyl-lipoteichoic acid synthesis (n=24), unlinked, D-alanine substituted, encoded by 1590_._223_._peg_._1050.
- H2O + Se-Adenosylselenohomocysteine ⇌ Adenosine + Selenohomocysteine in the cytosol. Se-Adenosylselenohomocysteine hydrolase (EC 3.3.1.1), encoded by 1590_._223_._peg_._1351.
- L-Serine + Selenohomocysteine ⇌ H2O + Selenocystathionine in the cytosol. L-Serine hydro-lyase (adding homocysteine) (EC 4.2.1.22), encoded by 1590_._223_._peg_._279.
- ATP + Protein histidine ⇌ ADP + H+ + Protein N-pros-phosphohistidine in the cytosol. ATP:protein-L-histidine N(pi)-phosphotransferase (EC 2.7.13.1), encoded by 1590_._223_._peg_._239 or 1590_._223_._peg_._325 or 1590_._223_._peg_._776.
- 24 UDP-glucose + Isotetradecanoyllipoteichoic acid (n=24), linked, unsubstituted ⇌ 24 UDP + Isotetradecanoyllipoteichoic acid (n=24), linked, glucose substituted in the cytosol. isotetradecanoyl-lipoteichoic acid synthesis (n=24), linked, glucose substituted (EC 2.4.1.52), encoded by 1590_._223_._peg_._3141 or 1590_._223_._peg_._3142 or 1590_._223_._peg_._3143 or 1590_._223_._peg_._924.
- CTP + 1,2-dioctadec-11-enoyl-sn-glycerol 3-phosphate ⇌ PPi + H+ + CDP-1,2-dioctadec-11-enoylglycerol in the cytosol. CDP-diacylglycerol synthetase (n-C18:1) (EC 2.7.7.41), encoded by 1590_._223_._peg_._1020.
- CMP-N-acetylneuraminate + GM2 ⇌ CMP + H+ + GD2 in the cytosol. rxn06750 (EC 2.4.99.8), encoded by 1590_._223_._peg_._1402.
- CTP + 1,2-dihexadecanoyl-sn-glycerol 3-phosphate ⇌ PPi + H+ + CDP-1,2-dihexadecanoylglycerol in the cytosol. CDP-diacylglycerol synthetase (n-C16:0) (EC 2.7.7.41), encoded by 1590_._223_._peg_._1020.
- Isopentenyldiphosphate + pendp → PPi + H+ + all-trans-Hexaprenyl diphosphate in the cytosol. PPTT (EC 2.5.1.-, 2.5.1.33), encoded by (1590_._223_._peg_._2315 or 1590_._223_._peg_._2884) or 1590_._223_._peg_._2316.
- Isopentenyldiphosphate + all-trans-Hexaprenyl diphosphate → PPi + H+ + all-trans-Heptaprenyl diphosphate in the cytosol. trans-hexaprenyltranstransferase (EC 2.5.1.-, 2.5.1.30), encoded by (1590_._223_._peg_._2315 or 1590_._223_._peg_._2884) and 1590_._223_._peg_._2316.
- Isopentenyldiphosphate + all-trans-Heptaprenyl diphosphate → PPi + H+ + Farnesylfarnesylgeraniol in the cytosol. rxn12008 (EC 2.5.1.-), no gene assigned.
- NADH + H+ + 4-methyl-trans-pent-2-enoyl-ACP → NAD + 4-methyl-pentanoyl-ACP in the cytosol. 4-methyl-trans-pent-2-enoyl-ACP:NAD+ oxidoreductase (A-specific) (EC 1.3.1.0), encoded by 1590_._223_._peg_._1330.
- Malonyl-acyl-carrierprotein- + 4-methyl-pentanoyl-ACP → CO2 + ACP + 6-methyl-3-oxo-heptanoyl-ACP in the cytosol. 4-methyl-pentanoyl-ACP:malonyl-[acyl-carrier-protein] C-acyltransferase (decarboxylating) (EC 2.3.1.0), encoded by (1590_._223_._peg_._1340 or 1590_._223_._peg_._557) and 1590_._223_._peg_._1336.
- NADH + H+ + 12-methyl-trans-tridec-2-enoyl-ACP → NAD + 12-methyl-tridecanoyl-ACP in the cytosol. 12-methyl-trans-tridec-2-enoyl-ACP:NAD+ oxidoreductase (A-specific) (EC 1.3.1.0), encoded by 1590_._223_._peg_._1330.
- Malonyl-acyl-carrierprotein- + 12-methyl-tridecanoyl-ACP → CO2 + ACP + 14-methyl-3-oxo-pentadecanoyl-ACP in the cytosol. 12-methyl-tridecanoyl-ACP:malonyl-[acyl-carrier-protein] C-acyltransferase (decarboxylating) (EC 2.3.1.0), encoded by (1590_._223_._peg_._1340 or 1590_._223_._peg_._557) and 1590_._223_._peg_._1336.
- Protein serine ⇌ [Protein]-D-serine in the cytosol. [Protein]-L-serine epimerase (EC 5.1.1.16), encoded by 1590_._223_._peg_._723.
- ADP + ribose-5-phosphate ⇌ Phosphate + ADPribose in the cytosol. ADP:D-ribose-5-phosphate adenylyltransferase (EC 2.7.7.35), encoded by 1590_._223_._peg_._2982.
- CMP-N-acetylneuraminate + alpha-N-Acetylneuraminyl-2,3-beta-D-galactosyl-R ⇌ CMP + H+ + alpha-N-Acetylneuraminyl-2,8-alpha-N-acetylneuraminyl-2,3-beta-D- galactosyl-R in the cytosol. CMP-N-acetylneuraminate:alpha-N-acetylneuraminyl-2,3-beta-D-galactoside alpha-2,8-N-acetylneuraminyltransferase (EC 2.4.99.8), encoded by 1590_._223_._peg_._1402.
- 24 UDP-glucose + Isohexadecanoyllipoteichoic acid (n=24), linked, unsubstituted ⇌ 24 UDP + Isohexadecanoyllipoteichoic acid (n=24), linked, glucose substituted in the cytosol. isohexadecanoyl-lipoteichoic acid synthesis (n=24), linked, glucose substituted (EC 2.4.1.52), encoded by 1590_._223_._peg_._3141 or 1590_._223_._peg_._3142 or 1590_._223_._peg_._3143 or 1590_._223_._peg_._924.
- 3-Lysolecithin ⇌ 2-Lysolecithin in the cytosol. Lysolecithin 2,3-acylmutase (EC 5.4.1.1), encoded by 1590_._223_._peg_._2108.
- ADP + beta-L-Aldose 1-phosphate ⇌ Phosphate + H+ + ADP-aldose in the cytosol. ADP:alpha-D-aldose-1-phosphate adenylyltransferase (EC 2.7.7.36), encoded by 1590_._223_._peg_._3192.
- CTP + 1,2-diisopentadecanoyl-sn-glycerol 3-phosphate ⇌ PPi + H+ + CDP-1,2-diisopentadecanoylglycerol in the cytosol. isopentadecanoyl-phosphatidate cytidylyltransferase (EC 2.7.7.41), encoded by 1590_._223_._peg_._1020.
- NAD + Dihydrolipoamide ⇌ NADH + H+ + Lipoamide in the cytosol. Dihydrolipoamide:NAD+ oxidoreductase (EC 1.8.1.4), encoded by 1590_._223_._peg_._697.
- H2O + cellobiose 6-phoshate → D-Glucose + D-glucose-6-phosphate in the cytosol. 6-phospho-beta-D-glucosyl-(1->4)-D-glucose 6-phosphoglucohydrolase (EC 3.2.1.86), encoded by (1590_._223_._peg_._1988 or 1590_._223_._peg_._1989 or 1590_._223_._peg_._2374 or 1590_._223_._peg_._2481 or 1590_._223_._peg_._2710 or 1590_._223_._peg_._2711 or 1590_._223_._peg_._2714 or 1590_._223_._peg_._3211 or 1590_._223_._peg_._444) or (1590_._223_._peg_._1988 or 1590_._223_._peg_._1989 or 1590_._223_._peg_._2374 or 1590_._223_._peg_._2481 or 1590_._223_._peg_._2710 or 1590_._223_._peg_._2711 or 1590_._223_._peg_._2714 or 1590_._223_._peg_._3211 or 1590_._223_._peg_._444).
- NADH + H+ + 8-methyl-trans-non-2-enoyl-ACP → NAD + 8-methyl-nonanoyl-ACP in the cytosol. 8-methyl-trans-non-2-enoyl-ACP:NAD+ oxidoreductase (A-specific) (EC 1.3.1.0), encoded by 1590_._223_._peg_._1330.
- Malonyl-acyl-carrierprotein- + 8-methyl-nonanoyl-ACP → CO2 + ACP + 10-methyl-3-oxo-undecanoyl-ACP in the cytosol. 8-methyl-nonanoyl-ACP:malonyl-[acyl-carrier-protein] C-acyltransferase (decarboxylating) (EC 2.3.1.0), encoded by (1590_._223_._peg_._1340 or 1590_._223_._peg_._557) and 1590_._223_._peg_._1336.
- ATP + NH3 + Undecaprenyl-diphospho-N-acetylmuramoyl--N-acetylglucosamine-L-ala-D-glu-meso-2-6-diaminopimeloyl-D-ala-D-ala → ADP + Phosphate + H+ + Undecaprenyl-diphospho-N-acetylmuramoyl-(N-acetylglucosamine)-L-alanyl-D-glutaminyl-meso-2,6-diaminopimeloyl-D-alanyl-D-alanine in the cytosol. Undecaprenyl-diphospho-N-acetylmuramoyl-(N-acetylglucosamine)- (EC 6.3.1.2), encoded by 1590_._223_._peg_._1421.
- AMP + Triphosphate ⇌ ADP + PPi in the cytosol. adenylate kinase (Inorganic triphosphate), encoded by 1590_._223_._peg_._2309.
- H2O + 5-Hydroxyisourate → CO2 + H+ + Allantoin in the cytosol. rxn04133, no gene assigned.
- H2O + Acetamide → NH3 + Acetate in the cytosol. Acetamide amidohydrolase (EC 3.5.1.4), encoded by 1590_._223_._peg_._437.
- H2O2 + trdrd → 2 H2O + trdox in the cytosol. hydrogen peroxide reductase (thioredoxin) (EC 1.11.1.-), encoded by Thioredoxin or Thioredoxin or Thioredoxin.
- NADH + H+ + trans-Octodec-2-enoyl-ACP → NAD + Octodecanoyl-ACP in the cytosol. trans-Octodec-2-enoyl-ACP:NAD+ oxidoreductase (A-specific) (EC 1.3.1.0), encoded by 1590_._223_._peg_._1330.
- CTP + 1,2-ditetradecanoyl-sn-glycerol 3-phosphate ⇌ PPi + H+ + CDP-1,2-ditetradecanoylglycerol in the cytosol. CDP-diacylglycerol synthetase (n-C14:0) (EC 2.7.7.41), encoded by 1590_._223_._peg_._1020.
- 2-Dehydropantoate ⇌ Formaldehyde + 3-Methyl-2-oxobutanoate in the cytosol. 2-dehydropantoate formaldehyde-lyase (3-methyl-2-oxobutanoate-forming) (EC 2.1.2.11, 4.1.2.12), encoded by 1590_._223_._peg_._1937.
- NAD + Formaldehyde + Mycothiol ⇌ NADH + H+ + S-Formylmycothiol in the cytosol. formaldehyde:NAD+ oxidoreductase (mycothiol-formylating) (EC 1.2.1.-, 1.2.1.66), encoded by 1590_._223_._peg_._1823.
- H2O + Aryl dialkyl phosphate ⇌ H+ + Phenol + Dialkyl phosphate in the cytosol. rxn11584 (EC 3.1.8.1), encoded by 1590_._223_._peg_._614.
- H+ + Glycerophosphoethanolamine + ocdca → H2O + 2-Acyl-sn-glycero-3-phosphoethanolamine (n-C18:0) in the cytosol. Lysophospholipase L2 (2-acylglycerophosphoethanolamine, n-C18:0) (EC 3.1.1.5), no gene assigned.
- H+ + ocdca + 2-Acyl-sn-glycero-3-phosphoethanolamine (n-C18:0) → H2O + phosphatidylethanolamine dioctadecanoyl in the cytosol. Phospholipase A1 (phosphatidylethanolamine, n-C18:0) (periplasm) (EC 3.1.1.32), no gene assigned.
- H2O + Adenosine 3-5-bisphosphate → Phosphate + AMP in the cytosol. Adenosine 3',5'-bisphosphate 3'-phosphohydrolase (EC 3.1.3.7), no gene assigned.
- H2O + 30 UDP-glucose + 30 UDP-N-acetyl-D-galactosamine → 30 UDP + 30 H+ + 30 UMP + tcam in the cytosol. TECA4S, no gene assigned.
- O2 + 2 2-Octaprenylphenol → 2 2-Octaprenyl-6-hydroxyphenol in the cytosol. 2-octaprenylphenol hydroxylase, no gene assigned.
- 45 CDPglycerol + N-Acetyl-beta-D-mannosaminyl-1,4-N-acetyl-D- glucosaminyldiphosphoundecaprenol → 45 CMP + 45 H+ + Prenol-45n teichoic acid in the cytosol. CDP-glycerol:poly(glycerophosphate) glycerophosphotransferase (EC 2.7.8.12), no gene assigned.
- 45 UDP-glucose + Prenol-45n teichoic acid ⇌ 45 UDP + Prenol-45n teichoic acid-glucose substituted in the cytosol. Poly(glycerol-phosphate) alpha-glucosyltransferase (EC 2.4.1.52), encoded by 1590_._223_._peg_._3141 or 1590_._223_._peg_._3142 or 1590_._223_._peg_._3143 or 1590_._223_._peg_._924.
- 45 ATP + 45 D-Alanine + Prenol-45n teichoic acid → 45 PPi + 45 AMP + 90 H+ + Prenol-45n teichoic acid-alanine substituted in the cytosol. D-alanine-poly(phosphoribitol) ligase (EC 6.1.1.13), encoded by 1590_._223_._peg_._1047 and 1590_._223_._peg_._1048 and 1590_._223_._peg_._1050.
- H2O + NAD + Squalene 2,3-oxide → NADH + O2 + H+ + Supraene in the cytosol. Squalene epoxidase, endoplasmic reticular (NAD), no gene assigned.
- O2 + 2-Octaprenyl-6-methoxyphenol → H2O + 2-Octaprenyl-6-methoxy-1,4-benzoquinone in the cytosol. 2-octaprenyl-6-methoxyphenol hydroxylase, no gene assigned.
- H+ + ocdca + Glycerophosphoglycerol → H2O + 1-Acyl-sn-glycero-3-phosphoglycerol octadecanoyl in the cytosol. Lysophospholipase L1 (2-acylglycerophosphoglycerol, n-C18:0) (periplasm) (EC 3.1.1.5), no gene assigned.
- H+ + ocdca + 1-Acyl-sn-glycero-3-phosphoglycerol octadecanoyl → H2O + Phosphatidylglycerol dioctadecanoyl in the cytosol. Phospholipase A2 (phosphatidylglycerol, n-C18:0) (periplasm) (EC 3.1.1.4), no gene assigned.
- 2 Phosphatidylglycerol dioctadecanoyl → Glycerol + Stearoylcardiolipin (B. subtilis) in the cytosol. stearoyl-cardiolipin synthase, no gene assigned.
- S-Adenosyl-L-methionine + Tetrahydropteroyltri-L-glutamate → S-Adenosyl-homocysteine + H+ + 5-Methyltetrahydropteroyltri-L-glutamate in the cytosol. Methyltransferase (EC 2.1.1.-), encoded by 1590_._223_._peg_._1178 or 1590_._223_._peg_._3189.
- S-Adenosyl-L-methionine + Phospholipid olefinic fatty acid ⇌ S-Adenosyl-homocysteine + H+ + Phospholipid methylene fatty acid in the cytosol. S-Adenosyl-L-methionine:unsaturated-phospholipid methyltransferase (methenylating) (EC 2.1.1.16), encoded by 1590_._223_._peg_._2781.
- S-Adenosyl-homocysteine + H+ + Menaquinone 7 → S-Adenosyl-L-methionine + 2dmmq7 in the cytosol. S-adenosylmethione:2-demthylmenaquinone methyltransferase (menaquinone 7), no gene assigned.
- NADH + CO2 + PPi + H+ + 2dmmq7 → NAD + 1-4-Dihydroxy-2-naphthoate + all-trans-Heptaprenyl diphosphate in the cytosol. 1,4-dihydroxy-2-naphthoate octaprenyltransferase, no gene assigned.
- ADP + Glucose-1-phosphate ⇌ Phosphate + ADPglucose in the cytosol. ADP:alpha-D-aldose-1-phosphate adenylyltransferase (EC 2.7.7.36), encoded by 1590_._223_._peg_._3192.
- ADPglucose + glycogen(n-1) ⇌ ADP + Glycogen in the cytosol. glycogen synthase (ADPGlc) (EC 2.4.1.21), encoded by 1590_._223_._peg_._81.
- Phosphate + Glycogen ⇌ Glucose-1-phosphate + glycogen(n-1) in the cytosol. 1,4-alpha-glucan-branching enzyme, encoded by 1590_._223_._peg_._82.
- ATP + H2CO3 + Holo-[carboxylase] ⇌ ADP + Phosphate + H+ + Carboxybiotin-carboxyl-carrier protein in the cytosol. biotin-carboxyl-carrier-protein:carbon-dioxide ligase (ADP-forming) (EC 6.3.4.14), encoded by (1590_._223_._peg_._1333 or 1590_._223_._peg_._559 or 1590_._223_._peg_._852) and (1590_._223_._peg_._2141 or 1590_._223_._peg_._353).
- Acetyl-CoA + Carboxybiotin-carboxyl-carrier protein → Malonyl-CoA + Holo-[carboxylase] in the cytosol. Acetyl-CoA:carbon-dioxide ligase (ADP-forming) (EC 6.4.1.2), encoded by (1590_._223_._peg_._1331 or 1590_._223_._peg_._561) and (1590_._223_._peg_._1332 or 1590_._223_._peg_._560).